L_lactis_NZ9000 (DriesClose/Validation-PaRMMoSaHN): stachyose degradation
Organism: an organism or community that the file does not name
9 reactions and 5 genes.

1. UDP-N-acetyl-D-glucosamine 4-epimerase (rxn00295_c0), EC 5.1.3.2
   UDP-N-acetylglucosamine ⇌ UDP-N-acetyl-D-galactosamine  (cytosol)
   Genes: KDHFCO_11600

2. ATP:D-galactose 1-phosphotransferase (rxn00808_c0), EC 2.7.1.6
   ATP + Galactose → H+ + ADP + D-Galactose 1-phosphate  (cytosol)
   Genes: KDHFCO_11610

3. UTP:alpha-D-galactose-1-phosphate uridylyltransferase (rxn00355_c0), EC 2.7.7.64, 2.7.7.10
   UTP + D-Galactose 1-phosphate ⇌ PPi + UDP-galactose  (cytosol)
   Genes: KDHFCO_08970

4. UDPglucose 4-epimerase (rxn00214_c0), EC 5.1.3.2
   UDP-glucose ⇌ UDP-galactose  (cytosol)
   Genes: KDHFCO_11600

5. UDPglucose:alpha-D-galactose-1-phosphate uridylyltransferase (rxn00701_c0), EC 2.7.7.12
   UDP-glucose + D-Galactose 1-phosphate ⇌ Glucose-1-phosphate + UDP-galactose  (cytosol)
   Genes: KDHFCO_11605

6. UTP:alpha-D-glucose-1-phosphate uridylyltransferase (rxn00213_c0), EC 2.7.7.64, 2.7.7.9
   UTP + Glucose-1-phosphate ⇌ PPi + UDP-glucose  (cytosol)
   Genes: KDHFCO_05835

7. dTDPglucose 4-epimerase (rxn02138_c0), EC 5.1.3.2
   dTDPglucose ⇌ dTDP-galactose  (cytosol)
   Genes: KDHFCO_11600

8. ATP:D-galactose 1-phosphotransferase (rxn15120_c0), EC 2.7.1.6
   ATP + beta D-Galactose → H+ + ADP + D-Galactose 1-phosphate  (cytosol)
   Genes: KDHFCO_11610

9. ATP:D-galactose 1-phosphotransferase (rxn15121_c0), EC 2.7.1.6
   ATP + alpha-D-Galactose → H+ + ADP + D-Galactose 1-phosphate  (cytosol)
   Genes: KDHFCO_11610

Genes: KDHFCO_05835, KDHFCO_11600, KDHFCO_08970, KDHFCO_11605, KDHFCO_11610